A KEGG organism pathway
Organism: Bacillus anthracis A16R (Prokaryotes > Bacteria > Bacilli > Bacillus)
Genes are placed on KEGG's reference pathway by orthology. The organism may not use every step.

Reaction sequence 1
Step 1: Pyruvate + Thiamin diphosphate => 2-(alpha-Hydroxyethyl)thiamine diphosphate. Pyruvate + Thiamin diphosphate <=> 2-(alpha-Hydroxyethyl)thiamine diphosphate + CO2 (R00014, EC 1.2.4.1). Catalysed by pyruvate dehydrogenase E1 component subunit alpha: A16R_42390; pyruvate dehydrogenase E1 component subunit beta: A16R_42380.
Step 2: 2-(alpha-Hydroxyethyl)thiamine diphosphate + Enzyme N6-(lipoyl)lysine <=> [Dihydrolipoyllysine-residue acetyltransferase] S-acetyldihydrolipoyllysine + Thiamin diphosphate (R03270, EC 1.2.4.1). Catalysed by pyruvate dehydrogenase E1 component subunit alpha: A16R_42390; pyruvate dehydrogenase E1 component subunit beta: A16R_42380.
Step 3: [Dihydrolipoyllysine-residue acetyltransferase] S-acetyldihydrolipoyllysine => Acetyl-CoA + Enzyme N6-(dihydrolipoyl)lysine. Acetyl-CoA + Enzyme N6-(dihydrolipoyl)lysine <=> CoA + [Dihydrolipoyllysine-residue acetyltransferase] S-acetyldihydrolipoyllysine (R02569, EC 2.3.1.12). Catalysed by pyruvate dehydrogenase E2 component (dihydrolipoyllysine-residue acetyltransferase): A16R_28500, A16R_42370.
  Alternative to steps 1-3: Pyruvate => Acetyl-CoA. Pyruvate + CoA + NAD+ <=> Acetyl-CoA + CO2 + NADH + H+ (R00209, EC 1.2.1.104). Catalysed by pyruvate dehydrogenase E1 component subunit alpha: A16R_42390; pyruvate dehydrogenase E1 component subunit beta: A16R_42380; dihydrolipoyl dehydrogenase: A16R_42360, A16R_44360, A16R_28490; pyruvate dehydrogenase E2 component (dihydrolipoyllysine-residue acetyltransferase): A16R_28500, A16R_42370.
Step 4: Enzyme N6-(dihydrolipoyl)lysine <=> Enzyme N6-(lipoyl)lysine. Enzyme N6-(dihydrolipoyl)lysine + NAD+ <=> Enzyme N6-(lipoyl)lysine + NADH + H+ (R07618, EC 1.8.1.4). Catalysed by dihydrolipoyl dehydrogenase: A16R_42360, A16R_44360, A16R_28490.

Reaction sequence 2
Step 1: Glycine + Lipoylprotein <=> [Protein]-S8-aminomethyldihydrolipoyllysine + CO2 (R03425, EC 1.4.4.2). Catalysed by glycine cleavage system P protein (glycine dehydrogenase) subunit 1: A16R_45000; glycine cleavage system P protein (glycine dehydrogenase) subunit 2: A16R_44990.
Step 2: [Protein]-S8-aminomethyldihydrolipoyllysine + Tetrahydrofolate <=> Dihydrolipoylprotein + 5,10-Methylenetetrahydrofolate + Ammonia (R04125, EC 2.1.2.10). Catalysed by glycine cleavage system T protein (aminomethyltransferase): A16R_45010.
Step 3: Dihydrolipoylprotein <=> Lipoylprotein. Dihydrolipoylprotein + NAD+ <=> Lipoylprotein + NADH + H+ (R03815, EC 1.8.1.4). Catalysed by dihydrolipoyl dehydrogenase: A16R_42360, A16R_44360, A16R_28490.
Step 4: From the substrate of step 2: Glycine + Tetrahydrofolate => Ammonia + 5,10-Methylenetetrahydrofolate. Glycine + Tetrahydrofolate + NAD+ <=> 5,10-Methylenetetrahydrofolate + Ammonia + CO2 + NADH + H+ (R01221, EC 1.4.1.27). Catalysed by glycine cleavage system P protein (glycine dehydrogenase) subunit 1: A16R_45000; glycine cleavage system P protein (glycine dehydrogenase) subunit 2: A16R_44990; dihydrolipoyl dehydrogenase: A16R_42360, A16R_44360, A16R_28490; glycine cleavage system T protein (aminomethyltransferase): A16R_45010; glycine cleavage system H protein: A16R_53100.

Reaction sequence 3
Step 1: Octanoyl-[acp] => [Glycine cleavage system H]-N6-octanoyl-L-lysine. Octanoyl-[acp] + Glycine cleavage system H <=> [Glycine cleavage system H]-N6-octanoyl-L-lysine + Acyl-carrier protein (R12428, EC 2.3.1.181). Catalysed by lipoyl(octanoyl) transferase: A16R_44820.
Step 2: [Glycine cleavage system H]-N6-octanoyl-L-lysine => Dihydrolipoylprotein. [Glycine cleavage system H]-N6-octanoyl-L-lysine + [Fe-S] cluster scaffold protein carrying a [4Fe-4S]2+ cluster + 2 S-Adenosyl-L-methionine + 2 Reduced [2Fe-2S] ferredoxin + 8 H+ <=> Dihydrolipoylprotein + [Fe-S] cluster scaffold protein + 2 Hydrogen sulfide + 4 Fe2+ + 2 L-Methionine + 2 5'-Deoxyadenosine + 2 Oxidized [2Fe-2S] ferredoxin (R12424, EC 2.8.1.8). Catalysed by lipoyl synthase: A16R_52880.
Step 3: Dihydrolipoylprotein => Enzyme N6-(dihydrolipoyl)lysine. Dihydrolipoylprotein + Lipoyl-carrier protein E2 <=> Glycine cleavage system H + Enzyme N6-(dihydrolipoyl)lysine (R12432, EC 2.3.1.204). Catalysed by lipoyl-[GcvH]:protein N-lipoyltransferase: A16R_57150.

Further reactions
  [Lipoyl-carrier protein E2]-N6-octanoyl-L-lysine => Enzyme N6-(dihydrolipoyl)lysine. [Lipoyl-carrier protein E2]-N6-octanoyl-L-lysine + [Fe-S] cluster scaffold protein carrying a [4Fe-4S]2+ cluster + 2 S-Adenosyl-L-methionine + 2 Reduced [2Fe-2S] ferredoxin + 8 H+ <=> Enzyme N6-(dihydrolipoyl)lysine + [Fe-S] cluster scaffold protein + 2 Hydrogen sulfide + 4 Fe2+ + 2 L-Methionine + 2 5'-Deoxyadenosine + 2 Oxidized [2Fe-2S] ferredoxin (R12423, EC 2.8.1.8). Catalysed by lipoyl synthase: A16R_52880.
  Links Enzyme N6-(dihydrolipoyl)lysine + 2-Methylpropanoyl-CoA and [Dihydrolipoyllysine-residue (2-methylpropanoyl)transferase] S-(2-methylpropanoyl)dihydrolipoyllysine. 2-Methylpropanoyl-CoA + Enzyme N6-(dihydrolipoyl)lysine <=> CoA + [Dihydrolipoyllysine-residue (2-methylpropanoyl)transferase] S-(2-methylpropanoyl)dihydrolipoyllysine (R02662, EC 2.3.1.168). Catalysed by 2-oxoisovalerate dehydrogenase E2 component (dihydrolipoyl transacylase): A16R_44330.
  Links Enzyme N6-(dihydrolipoyl)lysine + (S)-2-Methylbutanoyl-CoA and [Dihydrolipoyllysine-residue (2-methylpropanoyl)transferase] S-(2-methylbutanoyl)dihydrolipoyllysine. (S)-2-Methylbutanoyl-CoA + Enzyme N6-(dihydrolipoyl)lysine <=> CoA + [Dihydrolipoyllysine-residue (2-methylpropanoyl)transferase] S-(2-methylbutanoyl)dihydrolipoyllysine (R03174, EC 2.3.1.168). Catalysed by 2-oxoisovalerate dehydrogenase E2 component (dihydrolipoyl transacylase): A16R_44330.
  Links Enzyme N6-(dihydrolipoyl)lysine + 3-Methylbutanoyl-CoA and [Dihydrolipoyllysine-residue (2-methylpropanoyl)transferase] S-(3-methylbutanoyl)dihydrolipoyllysine. 3-Methylbutanoyl-CoA + Enzyme N6-(dihydrolipoyl)lysine <=> CoA + [Dihydrolipoyllysine-residue (2-methylpropanoyl)transferase] S-(3-methylbutanoyl)dihydrolipoyllysine (R04097, EC 2.3.1.168). Catalysed by 2-oxoisovalerate dehydrogenase E2 component (dihydrolipoyl transacylase): A16R_44330.
  2-Oxoglutarate + Thiamin diphosphate => 3-Carboxy-1-hydroxypropyl-ThPP. 2-Oxoglutarate + Thiamin diphosphate <=> 3-Carboxy-1-hydroxypropyl-ThPP + CO2 (R00621, EC 1.2.4.2). Catalysed by 2-oxoglutarate dehydrogenase E1 component: A16R_13400.
  3-Carboxy-1-hydroxypropyl-ThPP + Enzyme N6-(lipoyl)lysine <=> [Dihydrolipoyllysine-residue succinyltransferase] S-succinyldihydrolipoyllysine + Thiamin diphosphate (R03316, EC 1.2.4.2). Catalysed by 2-oxoglutarate dehydrogenase E1 component: A16R_13400.
  Links Thiamin diphosphate + 3-Methyl-2-oxobutanoic acid and 2-Methyl-1-hydroxypropyl-ThPP. 3-Methyl-2-oxobutanoic acid + Thiamin diphosphate <=> 2-Methyl-1-hydroxypropyl-ThPP + CO2 (R07599, EC 1.2.4.4). Catalysed by 2-oxoisovalerate dehydrogenase E1 component subunit alpha: A16R_44350; 2-oxoisovalerate dehydrogenase E1 component subunit beta: A16R_44340.
  Links 2-Methyl-1-hydroxypropyl-ThPP + Enzyme N6-(lipoyl)lysine and Thiamin diphosphate + [Dihydrolipoyllysine-residue (2-methylpropanoyl)transferase] S-(2-methylpropanoyl)dihydrolipoyllysine. 2-Methyl-1-hydroxypropyl-ThPP + Enzyme N6-(lipoyl)lysine <=> [Dihydrolipoyllysine-residue (2-methylpropanoyl)transferase] S-(2-methylpropanoyl)dihydrolipoyllysine + Thiamin diphosphate (R07600, EC 1.2.4.4). Catalysed by 2-oxoisovalerate dehydrogenase E1 component subunit alpha: A16R_44350; 2-oxoisovalerate dehydrogenase E1 component subunit beta: A16R_44340.
  Links Thiamin diphosphate + 4-Methyl-2-oxopentanoate and 3-Methyl-1-hydroxybutyl-ThPP. 4-Methyl-2-oxopentanoate + Thiamin diphosphate <=> 3-Methyl-1-hydroxybutyl-ThPP + CO2 (R07601, EC 1.2.4.4). Catalysed by 2-oxoisovalerate dehydrogenase E1 component subunit alpha: A16R_44350; 2-oxoisovalerate dehydrogenase E1 component subunit beta: A16R_44340.
  Links 3-Methyl-1-hydroxybutyl-ThPP + Enzyme N6-(lipoyl)lysine and Thiamin diphosphate + [Dihydrolipoyllysine-residue (2-methylpropanoyl)transferase] S-(3-methylbutanoyl)dihydrolipoyllysine. 3-Methyl-1-hydroxybutyl-ThPP + Enzyme N6-(lipoyl)lysine <=> [Dihydrolipoyllysine-residue (2-methylpropanoyl)transferase] S-(3-methylbutanoyl)dihydrolipoyllysine + Thiamin diphosphate (R07602, EC 1.2.4.4). Catalysed by 2-oxoisovalerate dehydrogenase E1 component subunit alpha: A16R_44350; 2-oxoisovalerate dehydrogenase E1 component subunit beta: A16R_44340.
  Links Thiamin diphosphate + (S)-3-Methyl-2-oxopentanoic acid and 2-Methyl-1-hydroxybutyl-ThPP. (S)-3-Methyl-2-oxopentanoic acid + Thiamin diphosphate <=> 2-Methyl-1-hydroxybutyl-ThPP + CO2 (R07603, EC 1.2.4.4). Catalysed by 2-oxoisovalerate dehydrogenase E1 component subunit alpha: A16R_44350; 2-oxoisovalerate dehydrogenase E1 component subunit beta: A16R_44340.
  Links 2-Methyl-1-hydroxybutyl-ThPP + Enzyme N6-(lipoyl)lysine and Thiamin diphosphate + [Dihydrolipoyllysine-residue (2-methylpropanoyl)transferase] S-(2-methylbutanoyl)dihydrolipoyllysine. 2-Methyl-1-hydroxybutyl-ThPP + Enzyme N6-(lipoyl)lysine <=> [Dihydrolipoyllysine-residue (2-methylpropanoyl)transferase] S-(2-methylbutanoyl)dihydrolipoyllysine + Thiamin diphosphate (R07604, EC 1.2.4.4). Catalysed by 2-oxoisovalerate dehydrogenase E1 component subunit alpha: A16R_44350; 2-oxoisovalerate dehydrogenase E1 component subunit beta: A16R_44340.
  [Dihydrolipoyllysine-residue succinyltransferase] S-glutaryldihydrolipoyllysine => Enzyme N6-(dihydrolipoyl)lysine + Glutaryl-CoA. Glutaryl-CoA + Enzyme N6-(dihydrolipoyl)lysine <=> CoA + [Dihydrolipoyllysine-residue succinyltransferase] S-glutaryldihydrolipoyllysine (R02571, EC 2.3.1.61). Catalysed by 2-oxoglutarate dehydrogenase E2 component (dihydrolipoamide succinyltransferase): A16R_13390.
  [Dihydrolipoyllysine-residue succinyltransferase] S-succinyldihydrolipoyllysine => Succinyl-CoA + Enzyme N6-(dihydrolipoyl)lysine. Succinyl-CoA + Enzyme N6-(dihydrolipoyl)lysine <=> CoA + [Dihydrolipoyllysine-residue succinyltransferase] S-succinyldihydrolipoyllysine (R02570, EC 2.3.1.61). Catalysed by 2-oxoglutarate dehydrogenase E2 component (dihydrolipoamide succinyltransferase): A16R_13390.
  (R)-Lipoate => Lipoyl-AMP. ATP + (R)-Lipoate <=> Diphosphate + Lipoyl-AMP (R07770, EC 6.3.1.20). Catalysed by lipoate---protein ligase: A16R_11650.
  Octanoic acid => [Lipoyl-carrier protein E2]-N6-octanoyl-L-lysine. ATP + Octanoic acid + Lipoyl-carrier protein E2 <=> [Lipoyl-carrier protein E2]-N6-octanoyl-L-lysine + AMP + Diphosphate (R12429, EC 6.3.1.20). Catalysed by lipoate---protein ligase: A16R_11650.
  (R)-Lipoate => Lipoylprotein. ATP + (R)-Lipoate + Glycine cleavage system H <=> Lipoylprotein + AMP + Diphosphate (R12433, EC 6.3.1.20). Catalysed by lipoate---protein ligase: A16R_11650.
  Dihydrolipoate => Dihydrolipoyl-AMP. ATP + Dihydrolipoate <=> Dihydrolipoyl-AMP + Diphosphate (R12434). Catalysed by lipoate---protein ligase: A16R_11650.
  (R)-Lipoate => Enzyme N6-(lipoyl)lysine. ATP + (R)-Lipoate + Lipoyl-carrier protein E2 <=> Enzyme N6-(lipoyl)lysine + AMP + Diphosphate (R12449, EC 6.3.1.20). Catalysed by lipoate---protein ligase: A16R_11650.

Name of this pathway: Lipoic acid metabolism - Bacillus anthracis A16R
KEGG pathway banr00785
Class: Metabolism > Metabolism of cofactors and vitamins

Modules complete in this genome
  Glycine cleavage system (M00621)
  Pyruvate oxidation, pyruvate => acetyl-CoA (M00307)
  Lipoic acid biosynthesis, animals and bacteria, octanoyl-ACP => dihydrolipoyl-H => dihydrolipoyl-E2 (M00883)
